iECIAI39_1322 (pascalaldo/bigg_models_data): Purine and Pyrimidine Biosynthesis
Organism: an organism or community that the file does not name
25 reactions and 22 genes.
The model file names no subsystems; reactions are grouped by the subsystem or pathway that their identifiers have in BiGG, VMH, KEGG or MetaCyc, so a group may be only a fragment of its pathway.

- 5-amino-1-(5-phospho-D-ribosyl)imidazole-4-carboxylate ⇌ 5-phosphoribosyl-5-carboxyaminoimidazole in the cytosol. phosphoribosylaminoimidazole carboxylase (mutase rxn) (EC 5.4.99.18), encoded by ECIAI39_0486.
- L-Aspartate + Carbamoyl phosphate → N-Carbamoyl-L-aspartate + H+ + Phosphate in the cytosol. aspartate carbamoyltransferase (EC 2.1.3.2), encoded by (ECIAI39_4719 and ECIAI39_4720) or ECIAI39_4720.
- (S)-Dihydroorotate + H2O ⇌ N-Carbamoyl-L-aspartate + H+ in the cytosol. dihydroorotase (EC 3.5.2.3), encoded by ECIAI39_2101.
- ATP + L-Glutamine + H2O + UTP → ADP + CTP + L-Glutamate + 2 H+ + Phosphate in the cytosol. CTP synthase (glutamine) (EC 6.3.4.2), encoded by ECIAI39_3199.
- (S)-Dihydroorotate + Ubiquinone-8 → Orotate + Ubiquinol-8 in the cytosol. dihydoorotic acid dehydrogenase (quinone8), encoded by ECIAI39_2202.
- Orotidine 5'-phosphate + Diphosphate ⇌ Orotate + 5-Phospho-alpha-D-ribose 1-diphosphate in the cytosol. orotate phosphoribosyltransferase (EC 2.4.2.10), encoded by ECIAI39_4161.
- L-Glutamine + H2O + 5-Phospho-alpha-D-ribose 1-diphosphate → L-Glutamate + Diphosphate + 5-Phospho-beta-D-ribosylamine in the cytosol. glutamine phosphoribosyldiphosphate amidotransferase (EC 2.4.2.14), encoded by ECIAI39_2461.
- ATP + Glycine + 5-Phospho-beta-D-ribosylamine ⇌ ADP + N1-(5-Phospho-D-ribosyl)glycinamide + H+ + Phosphate in the cytosol. phosphoribosylglycinamide synthase (EC 6.3.4.13), encoded by ECIAI39_4395.
- 10-Formyltetrahydrofolate + N1-(5-Phospho-D-ribosyl)glycinamide ⇌ N2-Formyl-N1-(5-phospho-D-ribosyl)glycinamide + H+ + 5,6,7,8-Tetrahydrofolate in the cytosol. phosphoribosylglycinamide formyltransferase (EC 2.1.2.2), encoded by ECIAI39_2641.
- ATP + N2-Formyl-N1-(5-phospho-D-ribosyl)glycinamide + L-Glutamine + H2O → ADP + 2-(Formamido)-N1-(5-phospho-D-ribosyl)acetamidine + L-Glutamate + H+ + Phosphate in the cytosol. phosphoribosylformylglycinamidine synthase (EC 6.3.5.3), encoded by ECIAI39_2761.
- ATP + 2-(Formamido)-N1-(5-phospho-D-ribosyl)acetamidine → ADP + 5-amino-1-(5-phospho-D-ribosyl)imidazole + 2 H+ + Phosphate in the cytosol. phosphoribosylaminoimidazole synthase (EC 6.3.3.1), encoded by ECIAI39_2640.
- 5-amino-1-(5-phospho-D-ribosyl)imidazole + ATP + Bicarbonate → 5-phosphoribosyl-5-carboxyaminoimidazole + ADP + H+ + Phosphate in the cytosol. phosphoribosylaminoimidazole carboxylase (EC 6.3.4.18), encoded by ECIAI39_0485.
- 10-Formyltetrahydrofolate + 5-Amino-1-(5-Phospho-D-ribosyl)imidazole-4-carboxamide ⇌ 5-Formamido-1-(5-phospho-D-ribosyl)imidazole-4-carboxamide + 5,6,7,8-Tetrahydrofolate in the cytosol. phosphoribosylaminoimidazolecarboxamide formyltransferase (EC 2.1.2.3), encoded by ECIAI39_4396.
- H2O + IMP ⇌ 5-Formamido-1-(5-phospho-D-ribosyl)imidazole-4-carboxamide in the cytosol. IMP cyclohydrolase (EC 2.1.2.3, 3.5.4.10), encoded by ECIAI39_4396.
- ATP + Formate + N1-(5-Phospho-D-ribosyl)glycinamide → ADP + N2-Formyl-N1-(5-phospho-D-ribosyl)glycinamide + H+ + Phosphate in the cytosol. GAR transformylase-T (EC 2.1.2, 2.1.2.-), encoded by ECIAI39_1201.
- (S)-Dihydroorotate + Menaquinone 8 → Menaquinol 8 + Orotate in the cytosol. dihydroorotic acid (menaquinone-8), encoded by ECIAI39_2202.
- H+ + Orotidine 5'-phosphate → CO2 + UMP in the cytosol. orotidine-5'-phosphate decarboxylase (EC 4.1.1.23), encoded by ECIAI39_1622.
- 5-amino-1-(5-phospho-D-ribosyl)imidazole-4-carboxylate + L-Aspartate + ATP → (S)-2-[5-Amino-1-(5-phospho-D-ribosyl)imidazole-4-carboxamido]succinate + ADP + H+ + Phosphate in the cytosol. phosphoribosylaminoimidazolesuccinocarboxamide synthase (EC 6.3.2.6), encoded by ECIAI39_2615.
- (S)-2-[5-Amino-1-(5-phospho-D-ribosyl)imidazole-4-carboxamido]succinate ⇌ 5-Amino-1-(5-Phospho-D-ribosyl)imidazole-4-carboxamide + Fumarate in the cytosol. adenylosuccinate lyase (EC 4.3.2.2), encoded by ECIAI39_2006.
- N6-(1,2-Dicarboxyethyl)-AMP ⇌ AMP + Fumarate in the cytosol. adenylsuccinate lyase (EC 4.3.2.2), encoded by ECIAI39_2006.
- (S)-Dihydroorotate + Fumarate → Orotate + Succinate in the cytosol. Fumarate dependent DHORD (EC 1.3.98.1), no gene assigned.
- L-Aspartate + GTP + IMP → N6-(1,2-Dicarboxyethyl)-AMP + GDP + 2 H+ + Phosphate in the cytosol. adenylosuccinate synthase (EC 6.3.4.4), encoded by ECIAI39_4642.
- GMP + 2 H+ + NADPH → IMP + NADP+ + Ammonium in the cytosol. GMP reductase (EC 1.7.1.7), encoded by ECIAI39_0105.
- H2O + IMP + NAD+ → H+ + NADH + Xanthosine 5'-phosphate in the cytosol. IMP dehydrogenase (EC 1.1.1.205), encoded by ECIAI39_2706.
- ATP + L-Glutamine + H2O + Xanthosine 5'-phosphate → AMP + L-Glutamate + GMP + 2 H+ + Diphosphate in the cytosol. GMP synthase (EC 6.3.5.2), encoded by ECIAI39_2705.